Lactobacillus brevis strain SF15B (Tjmoutinho/Lactobacillus): Exchange and demand reactions
Organism: Levilactobacillus brevis
102 reactions.

Boundary reactions, extracellular, both ways: H+; L-methionine R-oxide; Pb; Glycine; L-alanylglycine; ala-L-Thr-L; ala-L-glu-L; Salicin; Cd2+; GLUM; D-Fructose; H2O; Cu2+; Glycerol-3-phosphate; L-Arabinose; D-Mannitol; Cys-Gly; GLCN; NH3; L-Arginine; Ornithine; Ni2+; Maltose; Nicotinamide ribonucleotide; Glycerol; Gly-Met; Phosphate; L-Methionine; Choline sulfate; Zn2+; Choline; ala-L-asp-L; D-Glucose; Sucrose; Dulcose; 2-keto-3-deoxygluconate; Gly-Phe; D-Serine; L-Glutamate; GABA; L-Serine; Xylose; D-Methionine; L-Aspartate; N-Acetyl-D-glucosamine; Butyro-betaine; Gly-Cys; Ursin; XAN; Gly-Gln; Allantoin; Riboflavin; Sorbitol; D-Alanine; Galactose; Cytosine; Mg; D-Mannose; Thiamin; L-Lysine; BET; Gly-Tyr; fe3; Na+; Mn2+; Co2+; ARSENOBETAINE; L-Methionine S-oxide; Hg2+; Ala-Leu; gly-asp-L; TRHL; HYXN; crotonobetaine; gly-pro-L; Gly-Leu; O2; gly-glu-L; Ala-Gln; Uracil; L-Glutamine; met-L-ala-L; gly-asn-L; K+; LACT; Ala-His; CO2; Ca2+; Heme; Menaquinone 7; L-Isoleucine; L-Valine; Putrescine; Cl-; Spermidine; ocdca; Folate; L-Tryptophan; meso-2,6-Diaminopimelate; PAN; Palmitate.
Boundary reactions, cytosol, both ways: Biomass.